Fatty acid biosynthesis in Mycobacterium tuberculosis (strain KZN 1435 / MDR)
Subsystem of Path2Models BMID000000140450, a genome-scale metabolic model of Mycobacterium tuberculosis (strain KZN 1435 / MDR). It holds 48 reactions and 48 genes.
The model assigns no subsystems; reactions are grouped by the KEGG pathway of their KEGG reaction, so a group may be only a fragment of its pathway. Arrows are two-way because the pipeline did not curate directions.

reaction | equation | compartment | EC | gene rule | PMID
MNXR59480_i: Acyl-[acyl-carrier-protein],hydrogen-donor:oxygen oxidoreductase | Oleoyl-[acyl-carrier protein] + 2 H2O + an oxidized electron acceptor <-> Octadecanoyl-[acyl-carrier protein] + AH2 + dioxygen | intracellular | 1.14.19.2 | TBMG_00838 or TBMG_02890 | -
MNXR1839_i: R07765 | H(+) + NADH(2-) + (2E)-Octadecenoyl-[acp] <-> Octadecanoyl-[acyl-carrier protein] + NAD(+) | intracellular | 1.3.1.93 | TBMG_01448 | -
MNXR36491_i: R08163 | stearate + holo-[acyl-carrier protein] <-> Octadecanoyl-[acyl-carrier protein] + H2O | intracellular | 3.1.2.14 | TBMG_01448 | -
MNXR1843_i: Butyryl-[acyl-carrier protein]:malonyl-CoA C-acyltransferase(decarboxylating, oxoacyl- and enoyl-reducing) | H(+) + NADH(2-) + But-2-enoyl-[acyl-carrier protein] <-> Butyryl-[acp] + NAD(+) | intracellular | 1.3.1.9, 2.3.1.86 | TBMG_01448 | -
MNXR36125_i: butyryl-[acyl-carrier protein]:malonyl-[acyl-carrier-protein] C-acyltransferase (decarboxylating) | CO(2) + 3-Oxohexanoyl-[acp] + holo-[acyl-carrier protein] <-> carboxyacetyl-[acyl-carrier protein] + Butyryl-[acp] | intracellular | 2.3.1.179, 2.3.1.180, 2.3.1.41, 2.3.1.85, 2.3.1.86 | TBMG_01448 | -
MNXR1844_i: Butyryl-[acyl-carrier protein]:malonyl-CoA C-acyltransferase(decarboxylating, oxoacyl- and enoyl-reducing and thioester-hydrolysing) | H(+) + But-2-enoyl-[acyl-carrier protein] + NADPH <-> Butyryl-[acp] + NADP(+) | intracellular | 1.3.1.10 | TBMG_01448 | -
MNXR192_i: R07763 | H(+) + 3-Oxostearoyl-[acp] + NADPH <-> 3-Hydroxyoctadecanoyl-[acp] + NADP(+) | intracellular | 1.1.1.100 | TBMG_00244 or TBMG_02628 or TBMG_03547 or TBMG_03598 or TBMG_01448 | -
MNXR148_i: R07764 | H2O + (2E)-Octadecenoyl-[acp] <-> 3-Hydroxyoctadecanoyl-[acp] | intracellular | 4.2.1.134 | TBMG_01448 | -
MNXR190_i: (3R)-3-Hydroxypalmitoyl-[acyl-carrier-protein]:NADP+ oxidoreductase | H(+) + 3-oxopalmitoyl-[acyl-carrier protein] + NADPH <-> (3R)-3-Hydroxypalmitoyl-[acyl-carrier protein] + NADP(+) | intracellular | 1.1.1.100, 2.3.1.85, 2.3.1.86 | TBMG_00244 or TBMG_02628 or TBMG_03547 or TBMG_03598 or TBMG_01448 | -
MNXR146_i: (3R)-3-Hydroxypalmitoyl-[acyl-carrier-protein] hydro-lyase | H2O + trans-Hexadec-2-enoyl-[acp] <-> (3R)-3-Hydroxypalmitoyl-[acyl-carrier protein] | intracellular | 2.3.1.85, 2.3.1.86, 4.2.1.59, 4.2.1.61 | TBMG_01448 | -
MNXR188_i: (3R)-3-Hydroxytetradecanoyl-[acyl-carrier-protein]:NADP+ oxidoreductase | H(+) + 3-Oxotetradecanoyl-[acp] + NADPH <-> (3R)-3-Hydroxytetradecanoyl-[acyl-carrier protein] + NADP(+) | intracellular | 1.1.1.100, 2.3.1.85, 2.3.1.86 | TBMG_00244 or TBMG_02628 or TBMG_03547 or TBMG_03598 or TBMG_01448 | -
MNXR144_i: (3R)-3-Hydroxypalmitoyl-[acyl-carrier-protein] hydro-lyase | H2O + trans-Tetradec-2-enoyl-[acp] <-> (3R)-3-Hydroxytetradecanoyl-[acyl-carrier protein] | intracellular | 2.3.1.85, 2.3.1.86, 4.2.1.59, 4.2.1.61 | TBMG_01448 | -
MNXR186_i: (3R)-3-Hydroxydodecanoyl-[acyl-carrier-protein]:NADP+ oxidoreductase | H(+) + 3-Oxododecanoyl-[acp] + NADPH <-> (R)-3-Hydroxydodecanoyl-[acp] + NADP(+) | intracellular | 1.1.1.100, 2.3.1.85, 2.3.1.86 | TBMG_00244 or TBMG_02628 or TBMG_03547 or TBMG_03598 or TBMG_01448 | -
MNXR142_i: (3R)-3-Hydroxybutanoyl-[acyl-carrier-protein] hydro-lyase | H2O + trans-Dodec-2-enoyl-[acp] <-> (R)-3-Hydroxydodecanoyl-[acp] | intracellular | 2.3.1.85, 2.3.1.86, 4.2.1.58, 4.2.1.59, 4.2.1.60, 4.2.1.61 | TBMG_01448 | -
MNXR185_i: (3R)-3-Hydroxydecanoyl-[acyl-carrier-protein]:NADP+ oxidoreductase | H(+) + 3-Oxodecanoyl-[acp] + NADPH <-> (3R)-3-Hydroxydecanoyl-[acyl-carrier protein] + NADP(+) | intracellular | 1.1.1.100, 2.3.1.85, 2.3.1.86 | TBMG_00244 or TBMG_02628 or TBMG_03547 or TBMG_03598 or TBMG_01448 | -
MNXR141_i: (3R)-3-Hydroxybutanoyl-[acyl-carrier-protein] hydro-lyase | H2O + trans-Dec-2-enoyl-[acp] <-> (3R)-3-Hydroxydecanoyl-[acyl-carrier protein] | intracellular | 2.3.1.85, 2.3.1.86, 4.2.1.58, 4.2.1.59, 4.2.1.60, 4.2.1.61 | TBMG_01448 | -
MNXR196_i: (3R)-3-Hydroxyoctanoyl-[acyl-carrier-protein]:NADP+ oxidoreductase | H(+) + 3-Oxooctanoyl-[acp] + NADPH <-> (3R)-3-Hydroxyoctanoyl-[acyl-carrier protein] + NADP(+) | intracellular | 1.1.1.100, 2.3.1.85, 2.3.1.86 | TBMG_00244 or TBMG_02628 or TBMG_03547 or TBMG_03598 or TBMG_01448 | -
MNXR152_i: (3R)-3-Hydroxybutanoyl-[acyl-carrier-protein] hydro-lyase | H2O + trans-Oct-2-enoyl-[acp] <-> (3R)-3-Hydroxyoctanoyl-[acyl-carrier protein] | intracellular | 2.3.1.85, 2.3.1.86, 4.2.1.58, 4.2.1.59, 4.2.1.61 | TBMG_01448 | -
MNXR195_i: (3R)-3-Hydroxyhexanoyl-[acyl-carrier-protein]:NADP+ oxidoreductase | H(+) + 3-Oxohexanoyl-[acp] + NADPH <-> (R)-3-Hydroxyhexanoyl-[acp] + NADP(+) | intracellular | 1.1.1.100, 2.3.1.85, 2.3.1.86 | TBMG_00244 or TBMG_02628 or TBMG_03547 or TBMG_03598 or TBMG_01448 | -
MNXR151_i: (3R)-3-Hydroxybutanoyl-[acyl-carrier-protein] hydro-lyase | H2O + trans-Hex-2-enoyl-[acp] <-> (R)-3-Hydroxyhexanoyl-[acp] | intracellular | 2.3.1.85, 2.3.1.86, 4.2.1.58, 4.2.1.59 | TBMG_01448 | -
MNXR15709_i: (3R)-3-Hydroxybutanoyl-[acyl-carrier protein]:NADP+ oxidoreductase | H(+) + acetoacetyl-[acyl-carrier protein] + NADPH <-> NADP(+) + (3R)-3-Hydroxybutanoyl-[acyl-carrier protein] | intracellular | 1.1.1.100, 2.3.1.85, 2.3.1.86 | TBMG_00244 or TBMG_02628 or TBMG_03547 or TBMG_03598 or TBMG_01448 | -
MNXR7646_i: (3R)-3-Hydroxybutanoyl-[acyl-carrier-protein] hydro-lyase | H2O + But-2-enoyl-[acyl-carrier protein] <-> (3R)-3-Hydroxybutanoyl-[acyl-carrier protein] | intracellular | 4.2.1.58, 4.2.1.59 | TBMG_01448 | -
MNXR1836_i: Hexadecanoyl-[acyl-carrier protein:malonyl-CoA C-acyltransferase(decarboxylating, oxoacyl- and enoyl-reducing and thioester-hydrolysing) | H(+) + trans-Hexadec-2-enoyl-[acp] + NADPH <-> NADP(+) + palmitoyl-[acyl-carrier protein] | intracellular | 1.3.1.10, 2.3.1.85 | TBMG_01448 | -
MNXR60675_i: R08161 | 2 H2O + an oxidized electron acceptor + Hexadecenoyl-[acyl-carrier protein] <-> AH2 + dioxygen + palmitoyl-[acyl-carrier protein] | intracellular | 1.14.19.2 | TBMG_00838 or TBMG_02890 | -
MNXR1835_i: Hexadecanoyl-[acyl-carrier protein]:malonyl-CoA C-acyltransferase(decarboxylating, oxoacyl- and enoyl-reducing) | H(+) + NADH(2-) + trans-Hexadec-2-enoyl-[acp] <-> NAD(+) + palmitoyl-[acyl-carrier protein] | intracellular | 1.3.1.9, 2.3.1.86 | TBMG_01448 | -
MNXR36453_i: R07762 | CO(2) + 3-Oxostearoyl-[acp] + holo-[acyl-carrier protein] <-> carboxyacetyl-[acyl-carrier protein] + palmitoyl-[acyl-carrier protein] | intracellular | 2.3.1.179, 2.3.1.199, 2.3.1.41 | TBMG_01448 | -
MNXR26748_i: Oleoyl-[acyl-carrier protein] hydrolase | H2O + palmitoyl-[acyl-carrier protein] <-> H(+) + palmitate + holo-[acyl-carrier protein] | intracellular | 2.3.1.85, 3.1.2.14 | TBMG_01448 | -
MNXR35619_i: Malonyl-CoA:[acyl-carrier-protein] S-malonyltransferase | CoA + carboxyacetyl-[acyl-carrier protein] <-> malonyl-CoA(5-) + holo-[acyl-carrier protein] | intracellular | 2.3.1.0, 2.3.1.39, 2.3.1.85, 2.3.1.86 | TBMG_00660 or TBMG_01737 | -
MNXR35617_i: acetyl-CoA:[acyl-carrier-protein] S-acetyltransferase | CoA + acetyl-[acyl-carrier protein] <-> acetyl-CoA(4-) + holo-[acyl-carrier protein] | intracellular | 2.3.1.179, 2.3.1.180, 2.3.1.38, 2.3.1.41, 2.3.1.85, 2.3.1.86 | TBMG_01448 or MetaCyc_GH8E_3894_MONOMER | -
MNXR36022_i: Acyl-[acyl-carrier-protein]:malonyl-[acyl-carrier-protein] C-acyltransferase (decarboxylating) | acetyl-[acyl-carrier protein] + carboxyacetyl-[acyl-carrier protein] <-> acetoacetyl-[acyl-carrier protein] + CO(2) + holo-[acyl-carrier protein] | intracellular | 2.3.1.179, 2.3.1.180, 2.3.1.41, 2.3.1.85, 2.3.1.86 | TBMG_01448 | -
MNXR36126_i: hexanoyl-[acyl-carrier protein]:malonyl-[acyl-carrier-protein] C-acyltransferase (decarboxylating) | CO(2) + 3-Oxooctanoyl-[acp] + holo-[acyl-carrier protein] <-> carboxyacetyl-[acyl-carrier protein] + Hexanoyl-[acp] | intracellular | 2.3.1.179, 2.3.1.180, 2.3.1.41, 2.3.1.85, 2.3.1.86 | TBMG_01448 | -
MNXR1845_i: Hexanoyl-[acyl-carrier protein]:malonyl-CoA C-acyltransferase(decarboxylating, oxoacyl- and enoyl-reducing) | H(+) + NADH(2-) + trans-Hex-2-enoyl-[acp] <-> Hexanoyl-[acp] + NAD(+) | intracellular | 1.3.1.9, 2.3.1.86 | TBMG_01448 | -
MNXR1846_i: Hexanoyl-[acyl-carrier protein]:oxoacyl- and enoyl-reducing and thioester-hydrolysing) | H(+) + trans-Hex-2-enoyl-[acp] + NADPH <-> Hexanoyl-[acp] + NADP(+) | intracellular | 1.3.1.10, 2.3.1.85 | TBMG_01448 | -
MNXR1832_i: Tetradecanoyl-[acyl-carrier protein]:malonyl-CoA C-acyltransferase(decarboxylating, oxoacyl- and enoyl-reducing and thioester-hydrolysing) | H(+) + trans-Tetradec-2-enoyl-[acp] + NADPH <-> NADP(+) + myristoyl-[acyl-carrier protein] | intracellular | 1.3.1.10, 2.3.1.85 | TBMG_01448 | -
MNXR36129_i: Tetradecanoyl-[acyl-carrier protein]:malonyl-[acyl-carrier-protein] C-acyltransferase (decarboxylating) | CO(2) + 3-oxopalmitoyl-[acyl-carrier protein] + holo-[acyl-carrier protein] <-> carboxyacetyl-[acyl-carrier protein] + myristoyl-[acyl-carrier protein] | intracellular | 2.3.1.179, 2.3.1.180, 2.3.1.41, 2.3.1.85, 2.3.1.86 | TBMG_01448 | -
MNXR36127_i: Octanoyl-[acyl-carrier protein]:malonyl-[acyl-carrier-protein] C-acyltransferase (decarboxylating) | CO(2) + 3-Oxodecanoyl-[acp] + holo-[acyl-carrier protein] <-> carboxyacetyl-[acyl-carrier protein] + octanoyl-[acyl-carrier protein] | intracellular | 2.3.1.179, 2.3.1.180, 2.3.1.41, 2.3.1.85, 2.3.1.86 | TBMG_01448 | -
MNXR36128_i: Decanoyl-[acyl-carrier protein]:malonyl-[acyl-carrier-protein] C-acyltransferase (decarboxylating) | CO(2) + 3-Oxododecanoyl-[acp] + holo-[acyl-carrier protein] <-> decanoyl-[acyl-carrier protein] + carboxyacetyl-[acyl-carrier protein] | intracellular | 2.3.1.179, 2.3.1.180, 2.3.1.41, 2.3.1.85, 2.3.1.86 | TBMG_01448 | -
MNXR1825_i: Decanoyl-[acyl-carrier protein]:malonyl-CoA C-acyltransferase(decarboxylating, oxoacyl- and enoyl-reducing) | H(+) + NADH(2-) + trans-Dec-2-enoyl-[acp] <-> decanoyl-[acyl-carrier protein] + NAD(+) | intracellular | 1.3.1.9, 2.3.1.86 | TBMG_01448 | -
MNXR1826_i: Decanoyl-[acyl-carrier protein]:malonyl-CoA C-acyltransferase(decarboxylating, oxoacyl- and enoyl-reducing and thioester-hydrolysing) | H(+) + trans-Dec-2-enoyl-[acp] + NADPH <-> decanoyl-[acyl-carrier protein] + NADP(+) | intracellular | 1.3.1.10, 2.3.1.85 | TBMG_01448 | -
MNXR55309_i: Dodecanoyl-[acyl-carrier protein]: malonyl-CoA C-acyltransferase(decarboxylating, oxoacyl- and enoyl-reducing and thioester-hydrolysing) | H(+) + trans-Dodec-2-enoyl-[acp] + NADPH <-> NADP(+) + a dodecanoyl-[acp] | intracellular | 1.3.1.10, 2.3.1.85 | TBMG_01448 | -
MNXR54913_i: dodecanoyl-[acyl-carrier-protein]:malonyl-[acyl-carrier-protein] C-acyltransferase (decarboxylating) | CO(2) + 3-Oxotetradecanoyl-[acp] + holo-[acyl-carrier protein] <-> carboxyacetyl-[acyl-carrier protein] + a dodecanoyl-[acp] | intracellular | 2.3.1.179, 2.3.1.180, 2.3.1.41, 2.3.1.85, 2.3.1.86 | TBMG_01448 | -
MNXR55308_i: Dodecanoyl-[acyl-carrier protein]:malonyl-CoA C-acyltransferase(decarboxylating, oxoacyl- and enoyl-reducing) | H(+) + NADH(2-) + trans-Dodec-2-enoyl-[acp] <-> a dodecanoyl-[acp] + NAD(+) | intracellular | 1.3.1.9, 2.3.1.86 | TBMG_01448 | -
MNXR36855_i: Dodecanoyl-[acyl-carrier-protein] hydrolase | H2O + a dodecanoyl-[acp] <-> H(+) + laurate + holo-[acyl-carrier protein] | intracellular | 3.1.2.14, 3.1.2.21 | - | -
MNXR1847_i: Octanoyl-[acyl-carrier protein]:malonyl-CoA C-acyltransferase(decarboxylating, oxoacyl- and enoyl-reducing) | H(+) + NADH(2-) + trans-Oct-2-enoyl-[acp] <-> NAD(+) + octanoyl-[acyl-carrier protein] | intracellular | 1.3.1.9, 2.3.1.86 | TBMG_01448 | -
MNXR1831_i: Tetradecanoyl-[acyl-carrier protein]:malonyl-CoA C-acyltransferase(decarboxylating, oxoacyl- and enoyl-reducing) | H(+) + NADH(2-) + trans-Tetradec-2-enoyl-[acp] <-> myristoyl-[acyl-carrier protein] + NAD(+) | intracellular | 1.3.1.9, 2.3.1.86 | TBMG_01448 | -
MNXR1848_i: Octanoyl-[acyl-carrier protein]:malonyl-CoA C-acyltransferase(decarboxylating, oxoacyl- and enoyl-reducing and thioester-hydrolysing) | H(+) + trans-Oct-2-enoyl-[acp] + NADPH <-> NADP(+) + octanoyl-[acyl-carrier protein] | intracellular | 1.3.1.10, 2.3.1.85 | TBMG_01448 | -
MNXR358_i: Acetyl-CoA:carbon-dioxide ligase (ADP-forming) | H(+) + malonyl-CoA(5-) + ADP + phosphate <-> acetyl-CoA(4-) + ATP + bicarbonate | intracellular | 6.4.1.2 | TBMG_03085 or TBMG_01470 or TBMG_03333 | -
MNXR2003_i: Palmitate:CoA ligase (AMP-forming) | diphosphate(3-) + AMP + palmitoyl-CoA <-> palmitate + CoA + ATP | intracellular | 6.2.1.12, 6.2.1.3 | TBMG_01794 or MetaCyc_GH8E_38_MONOMER or MetaCyc_GH8E_105_MONOMER or MetaCyc_GH8E_125_MONOMER or MetaCyc_GH8E_176_MONOMER or MetaCyc_GH8E_224_MONOMER or MetaCyc_GH8E_283_MONOMER or MetaCyc_GH8E_416_MONOMER or MetaCyc_GH8E_572_MONOMER or MetaCyc_GH8E_909_MONOMER or MetaCyc_GH8E_1061_MONOMER or MetaCyc_GH8E_1063_MONOMER or MetaCyc_GH8E_1072_MONOMER or MetaCyc_GH8E_1083_MONOMER or MetaCyc_GH8E_1433_MONOMER or MetaCyc_GH8E_1862_MONOMER or MetaCyc_GH8E_2142_MONOMER or MetaCyc_GH8E_2322_MONOMER or MetaCyc_GH8E_2393_MONOMER or MetaCyc_GH8E_2512_MONOMER or MetaCyc_GH8E_2532_MONOMER or MetaCyc_GH8E_2540_MONOMER or MetaCyc_GH8E_2639_MONOMER or MetaCyc_GH8E_2871_MONOMER or MetaCyc_GH8E_2885_MONOMER or MetaCyc_GH8E_2893_MONOMER or MetaCyc_GH8E_3027_MONOMER or MetaCyc_GH8E_3080_MONOMER or MetaCyc_GH8E_3251_MONOMER or MetaCyc_GH8E_3674_MONOMER or MetaCyc_GH8E_3680_MONOMER or MetaCyc_GH8E_3682_MONOMER or MetaCyc_GH8E_3728_MONOMER or MetaCyc_GH8E_3982_MONOMER or MetaCyc_GH8E_4007_MONOMER | -

Genes: TBMG_00838, TBMG_02890, TBMG_00244, TBMG_02628, TBMG_03547, TBMG_03598, TBMG_01448, TBMG_00660, TBMG_01737, MetaCyc_GH8E_3894_MONOMER, TBMG_01794, MetaCyc_GH8E_38_MONOMER, MetaCyc_GH8E_105_MONOMER, MetaCyc_GH8E_125_MONOMER, MetaCyc_GH8E_176_MONOMER, MetaCyc_GH8E_224_MONOMER, MetaCyc_GH8E_283_MONOMER, MetaCyc_GH8E_416_MONOMER, MetaCyc_GH8E_572_MONOMER, MetaCyc_GH8E_909_MONOMER, MetaCyc_GH8E_1061_MONOMER, MetaCyc_GH8E_1063_MONOMER, MetaCyc_GH8E_1072_MONOMER, MetaCyc_GH8E_1083_MONOMER, MetaCyc_GH8E_1433_MONOMER, MetaCyc_GH8E_1862_MONOMER, MetaCyc_GH8E_2142_MONOMER, MetaCyc_GH8E_2322_MONOMER, MetaCyc_GH8E_2393_MONOMER, MetaCyc_GH8E_2512_MONOMER, MetaCyc_GH8E_2532_MONOMER, MetaCyc_GH8E_2540_MONOMER, MetaCyc_GH8E_2639_MONOMER, MetaCyc_GH8E_2871_MONOMER, MetaCyc_GH8E_2885_MONOMER, MetaCyc_GH8E_2893_MONOMER, MetaCyc_GH8E_3027_MONOMER, MetaCyc_GH8E_3080_MONOMER, MetaCyc_GH8E_3251_MONOMER, MetaCyc_GH8E_3674_MONOMER, MetaCyc_GH8E_3680_MONOMER, MetaCyc_GH8E_3682_MONOMER, MetaCyc_GH8E_3728_MONOMER, MetaCyc_GH8E_3982_MONOMER, MetaCyc_GH8E_4007_MONOMER, TBMG_03085, TBMG_01470, TBMG_03333